# Cardiolipin Biosynthesis CL(14:0/20:5(5Z,8Z,11Z,14Z,17Z)/16:0/22:5(7Z,10Z,13Z,16Z,19Z)) (SMP0202270)

Organism: Homo sapiens
Category: Metabolite Pathway / Metabolic

## Reactions among these elements
1. Dihydroxyacetone phosphate + NADH => Glycerol 3-phosphate + NAD; enzyme: Glycerol-3-phosphate dehydrogenase [NAD(+)], cytoplasmic (GPD1)
2. CDP-DG(14:0/20:5(5Z,8Z,11Z,14Z,17Z)) + Glycerol 3-phosphate => PGP(14:0/20:5(5Z,8Z,11Z,14Z,17Z)) + Cytidine monophosphate; enzyme: CDP-diacylglycerol--glycerol-3-phosphate 3-phosphatidyltransferase, mitochondrial
3. Tetradecanoyl-CoA  + Glycerol 3-phosphate => Coenzyme A + LysoPA(14:0/0:0); enzyme: Glycerol-3-phosphate acyltransferase (GPAM), glycerol-3-phosphate acyltransferase
4. LysoPA(14:0/0:0) + Eicosapentaenoyl-CoA => Coenzyme A + PA(14:0/20:5(5Z,8Z,11Z,14Z,17Z)); enzyme: 1-Acyl-sn-glycerol-3-phosphate acyltransferase epsilon

## Proteins
Glycerol-3-phosphate dehydrogenase [NAD(+)], cytoplasmic (GPD1, P21695); 1-Acyl-sn-glycerol-3-phosphate acyltransferase epsilon (AGPAT5, Q9NUQ2); Phosphatidate cytidylyltransferase 2 (CDS2, O95674); CDP-diacylglycerol--glycerol-3-phosphate 3-phosphatidyltransferase, mitochondrial (PGS1, Q32NB8); Phosphatidylglycerophosphatase and protein-tyrosine phosphatase 1 (PTPMT1, Q8WUK0); Cardiolipin synthase (CRLS1, Q9UJA2); Glycerol-3-phosphate acyltransferase

## Genes in the diagram
GPAM

## Metabolites
CDP-DG(14:0/20:5(5Z,8Z,11Z,14Z,17Z)); CDP-DG(16:0/22:5(7Z,10Z,13Z,16Z,19Z)); Coenzyme A; Cytidine monophosphate; Cytidine triphosphate; Dihydroxyacetone phosphate; Eicosapentaenoyl-CoA; Glycerol 3-phosphate; Hydrogen Ion; LysoPA(14:0/0:0); NAD; NADH; PA(14:0/20:5(5Z,8Z,11Z,14Z,17Z)); PG(16:0/16:0); PGP(14:0/20:5(5Z,8Z,11Z,14Z,17Z)); Phosphate; Pyrophosphate; Tetradecanoyl-CoA ; Water

## Description
Cardiolipin (CL) is an important component of the inner mitochondrial membrane where it constitutes about 20% of the total lipid composition. It is essential for the optimal function of numerous enzymes that are involved in mitochondrial energy metabolism (Wikipedia). Cardiolipin biosynthesis occurs mainly in the mitochondria, but there also exists an alternative synthesis route for CDP-diacylglycerol that takes place in the endoplasmic reticulum. This second route may supplement this pathway. All membrane-localized enzymes are coloured dark green in the image. First, dihydroxyacetone phosphate (or glycerone phosphate) from glycolysis is used by the cytosolic enzyme glycerol-3-phosphate dehydrogenase [NAD(+)] to synthesize sn-glycerol 3-phosphate. Second, the mitochondrial outer membrane enzyme glycerol-3-phosphate acyltransferase esterifies an acyl-group to the sn-1 position of sn-glycerol 3-phosphate to form 1-acyl-sn-glycerol 3-phosphate (lysophosphatidic acid or LPA). Third, the enzyme 1-acyl-sn-glycerol-3-phosphate acyltransferase converts LPA into phosphatidic acid (PA or 1,2-diacyl-sn-glycerol 3-phosphate) by esterifying an acyl-group to the sn-2 position of the glycerol backbone. PA is then transferred to the inner mitochondrial membrane to continue cardiolipin synthesis. Fourth, magnesium-dependent phosphatidate cytidylyltransferase catalyzes the conversion of PA into CDP-diacylglycerol. Fifth, CDP-diacylglycerol--glycerol-3-phosphate 3-phosphatidyltransferase synthesizes phosphatidylglycerophosphate (PGP). Sixth, phosphatidylglycerophosphatase and protein-tyrosine phosphatase dephosphorylates PGP to form phosphatidylglycerol (PG). Last, cardiolipin synthase catalyzes the synthesis of cardiolipin by transferring a phosphatidyl group from a second CDP-diacylglycerol to PG. It requires a divalent metal cation cofactor.

## References
PMID 16678169, PMID 21173190, PMID 22409430, PMID 18238778, PMID 16460752, PMID 24549054, PMID 7772607, PMID 14702039, PMID 17974005